Sulfur metabolism in Leptospira interrogans serovar Linhai str. 56609
Subsystem of 1395589.3 (emmamglass/PATHGENN), a genome-scale metabolic model of Leptospira interrogans serovar Linhai str. 56609. It holds 4 reactions and 4 genes.
The model file names no subsystems; reactions are grouped by the subsystem or pathway that their identifiers have in BiGG, VMH, KEGG or MetaCyc, so a group may be only a fragment of its pathway.
Identifiers like lis:LIL_12515 are KEGG genes, often of other species, which seem to stand in for this genome's matching genes.

1. thiosulfate:cyanide sulfurtranserase (rxn01416_c), EC 2.8.1.1
   HCN + H2S2O3 ⇌ Thiocyanate + H+ + Sulfite  (cytosol)
   Genes: lis:LIL_12515

2. Sulfite Reductase (Ferredoxin) (rxn32796_c), EC 1.8.7.1
   6 H+ + Sulfite + 6 Reducedferredoxin ⇌ 3 H2O + H2S + 6 Oxidizedferredoxin  (cytosol)
   Genes: lil:LA_4216

3. Phosphoadenylyl-Sulfate Reductase (Thioredoxin) (rxn33736_c), EC 1.8.4.8
   3-phosphoadenylylsulfate + trdrd ⇌ Adenosine 3-5-bisphosphate + H+ + Sulfite + trdox  (cytosol)
   Genes: lil:LA_4221

4. alkanesulfonate, reduced-FMN:oxygen oxidoreductase (rxn07204_c), EC 1.14.14.5
   Alkanesulfonate + O2 + FMNH2 ⇌ H2O + FMN + Sulfite + RCHO  (cytosol)
   Genes: ter:Tery_3252